# Cardiolipin Biosynthesis CL(i-14:0/i-12:0/a-17:0/i-20:0)[rac] (SMP0555158)

Organism: Bos taurus
Category: Metabolite Pathway / Metabolic
Propagated by homology from SMP0377277

## Summary
Cardiolipin (CL) is an important component of the inner mitochondrial membrane where it constitutes about 20% of the total lipid composition. It is essential for the optimal function of numerous enzymes that are involved in mitochondrial energy metabolism (Wikipedia). Cardiolipin biosynthesis occurs mainly in the mitochondria, but there also exists an alternative synthesis route for CDP-diacylglycerol that takes place in the endoplasmic reticulum. This second route may supplement this pathway. All membrane-localized enzymes are coloured dark green in the image. First, dihydroxyacetone phosphate (or glycerone phosphate) from glycolysis is used by the cytosolic enzyme glycerol-3-phosphate dehydrogenase [NAD(+)] to synthesize sn-glycerol 3-phosphate. Second, the mitochondrial outer membrane enzyme glycerol-3-phosphate acyltransferase esterifies an acyl-group to the sn-1 position of sn-glycerol 3-phosphate to form 1-acyl-sn-glycerol 3-phosphate (lysophosphatidic acid or LPA). Third, the enzyme 1-acyl-sn-glycerol-3-phosphate acyltransferase converts LPA into phosphatidic acid (PA or 1,2-diacyl-sn-glycerol 3-phosphate) by esterifying an acyl-group to the sn-2 position of the glycerol backbone. PA is then transferred to the inner mitochondrial membrane to continue cardiolipin synthesis. Fourth, magnesium-dependent phosphatidate cytidylyltransferase catalyzes the conversion of PA into CDP-diacylglycerol. Fifth, CDP-diacylglycerol--glycerol-3-phosphate 3-phosphatidyltransferase synthesizes phosphatidylglycerophosphate (PGP). Sixth, phosphatidylglycerophosphatase and protein-tyrosine phosphatase dephosphorylates PGP to form phosphatidylglycerol (PG). Last, cardiolipin synthase catalyzes the synthesis of cardiolipin by transferring a phosphatidyl group from a second CDP-diacylglycerol to PG. It requires a divalent metal cation cofactor.

## Proteins
Glycerol-3-phosphate dehydrogenase [NAD(+)], cytoplasmic (GPD1, Q5EA88); Glycerol-3-phosphate dehydrogenase [NAD(+)], cytoplasmic (GPD1, Q2HJE6); Phosphatidate cytidylyltransferase 2 (CDS2, A0JNC1); CDP-diacylglycerol--glycerol-3-phosphate 3-phosphatidyltransferase, mitochondrial (PGS1, Q2KJ28); Glycerol-3-phosphate acyltransferase; 1-Acyl-sn-glycerol-3-phosphate acyltransferase epsilon; Phosphatidylglycerophosphatase and protein-tyrosine phosphatase 1; Cardiolipin synthase

## Genes in the diagram
GPAM, AGPAT4, PTPMT1, CRLS1

## Metabolites
CDP-DG(a-17:0/i-20:0); CDP-DG(i-14:0/i-12:0); Coenzyme A; Cytidine monophosphate; Cytidine triphosphate; Dihydroxyacetone phosphate; Glycerol 3-phosphate; Hydrogen Ion; Isododecanoyl-CoA; Isotetradecanoyl-CoA; LysoPA(i-14:0/0:0); NAD; NADH; PA(i-14:0/i-12:0); PG(16:0/16:0); PGP(i-14:0/i-12:0); Phosphate; Pyrophosphate; Water

## Reactions among these elements
1. Dihydroxyacetone phosphate + NADH => Glycerol 3-phosphate + NAD; catalysed by Glycerol-3-phosphate dehydrogenase [NAD(+)], cytoplasmic (GPD1)
2. Isotetradecanoyl-CoA + Glycerol 3-phosphate => Coenzyme A + LysoPA(i-14:0/0:0); catalysed by Glycerol-3-phosphate acyltransferase
3. LysoPA(i-14:0/0:0) + Isododecanoyl-CoA => PA(i-14:0/i-12:0) + Coenzyme A; catalysed by 1-Acyl-sn-glycerol-3-phosphate acyltransferase epsilon
4. Cytidine triphosphate + PA(i-14:0/i-12:0) => Pyrophosphate + CDP-DG(i-14:0/i-12:0); catalysed by Phosphatidate cytidylyltransferase 2
5. CDP-DG(i-14:0/i-12:0) + Glycerol 3-phosphate => PGP(i-14:0/i-12:0) + Cytidine monophosphate; catalysed by CDP-diacylglycerol--glycerol-3-phosphate 3-phosphatidyltransferase, mitochondrial

## References
PMID 16305752, PMID 16276094, PMID 19393038